ascorbate glutathione cycle in an organism or community that the file does not name
Subsystem of Core_model_1_0_0_alpha (Subasree514/Flux_Simulations), a genome-scale metabolic model of an organism or community that the file does not name. It holds 5 reactions.

- 2 GSH + L-DEHYDRO-ASCORBATE => L-Ascorbate + OXIDIZED-GLUTATHIONE in the mitochondrion. 1.8.5.1-RXN:Glutathione dehydrogenase (ascorbate), no gene assigned.
- 2 GSH + L-DEHYDRO-ASCORBATE => L-Ascorbate + OXIDIZED-GLUTATHIONE in the plastid. 1.8.5.1-RXN:Glutathione dehydrogenase (ascorbate), no gene assigned.
- 2 L-Ascorbate + HYDROGEN-PEROXIDE => 2 monodehydroascorbate radical + 2 H2O in the plastid. RXN-3521:NIL (EC 1.11.1.11), no gene assigned.
- 2 monodehydroascorbate radical + NADPH + H+ => 2 L-Ascorbate + NADP in the plastid. RXN-3522:NIL (EC 1.6.5.4), no gene assigned.
- 2 monodehydroascorbate radical => L-Ascorbate + L-DEHYDRO-ASCORBATE in the plastid. RXN-3523:NIL, no gene assigned.